Pentose and glucuronate interconversions in Homo sapiens
Subsystem of blankName (saracardoso/Metabolic_Models), a genome-scale metabolic model of Homo sapiens. It holds 15 reactions and 13 genes.

- D-xylose + H+ + NADPH <=> NADP+ + xylitol in the cytosol. MAR04592 (EC 1.1.1.21), encoded by AKR1B1 or AKR1B10. Rhea 27448, 27445; KEGG R01431; MetaNetX MNXR105261.
- NAD+ + xylitol => H+ + L-xylulose + NADH in the cytosol. MAR04591 (EC 1.1.1.15), encoded by PECR or MECR. PMID 13373783. KEGG R05831; MetaNetX MNXR105262.
- H+ + L-xylulose + NADPH => NADP+ + xylitol in the cytosol. MAR04590 (EC 1.1.1.10), encoded by DCXR. PMID 28341, 4397414, 6821187. Rhea 17027, 17025; KEGG R01904; MetaNetX MNXR105265.
- NAD+ + xylitol => D-xylulose + H+ + NADH in the cytosol. MAR04593 (EC 1.1.1.9), encoded by SORD. Rhea 20434, 20433; KEGG R01896; MetaNetX MNXR105262.
- H+ + L-xylulose + NADH => L-arabitol + NAD+ in the cytosol. MAR08342, no gene assigned. KEGG R01903; MetaNetX MNXR95187. Closed in the default model.
- ADP + D-xylulose-5-phosphate + H+ => ATP + D-xylulose in the cytosol. MAR04595 (EC 2.7.1.17), encoded by XYLB. KEGG R01639; MetaNetX MNXR105255. Closed in the default model.
- H+ + L-arabinose + NADPH => L-arabitol + NADP+ in the cytosol. MAR08341 (EC 1.1.1.21, 1.1.1.2), encoded by AKR7A2 or AKR1B1 or AKR1A1. KEGG R01759; MetaNetX MNXR95911.
- glucuronate + H+ + NADPH <=> L-gulonate + NADP+ in the endoplasmic reticulum. MAR08344, encoded by AKR1A1. KEGG R01481; MetaNetX MNXR100472.
- 3-dehydro-L-gulonate + H+ + NADH => L-gulonate + NAD+ in the cytosol. MAR08352, encoded by CRYL1. Rhea 12892, 12889; KEGG R02640; MetaNetX MNXR100471. Closed in the default model.
- glucuronate + H+ + NADPH <=> L-gulonate + NADP+ in the cytosol. MAR06537 (EC 1.1.1.2), encoded by AKR1A1. PMID 1748675. KEGG R01481; MetaNetX MNXR100472.
- 3-dehydro-L-gulonate + H+ => CO2 + L-xylulose in the cytosol. MAR08353, no gene assigned. Rhea 11087, 11084; KEGG R01905; MetaNetX MNXR97362. Closed in the default model.
- ATP + D-ribulose => ADP + H+ + ribulose-5-phosphate in the cytosol. MAR08726, encoded by RBKS. KEGG R01526; MetaNetX MNXR103432. Closed in the default model.
- H2O + UDP-glucuronate => D-glucuronate 1-phosphate + 2 H+ + UMP in the cytosol. MAR08727 (EC 2.4.1.117), encoded by ALG5. MetaNetX MNXR105055.
- D-glucuronate 1-phosphate + H2O => glucuronate + Pi in the cytosol. MAR08728, no gene assigned. MetaNetX MNXR100480.
- H2O + UDP-glucuronate => glucuronate + H+ + UDP in the cytosol. MAR08729 (EC 4.1.1.35), encoded by UXS1. KEGG R08615; MetaNetX MNXR105069.